Carbapenem biosynthesis - Geobacillus sp. Y412MC61
KEGG pathway gyc00332
Organism: Geobacillus sp. Y412MC61 (Prokaryotes > Bacteria > Bacilli > Geobacillus)
Derived from the reference map by orthology, which does not show that the pathway is active here.
Class: Metabolism > Biosynthesis of other secondary metabolites

[Reactions]
  L-Glutamate => L-Glutamyl 5-phosphate. ATP + L-Glutamate <=> ADP + L-Glutamyl 5-phosphate (R00239, EC 2.7.2.11). Catalysed by glutamate 5-kinase: GYMC61_2872.
  L-Glutamyl 5-phosphate => L-Glutamate 5-semialdehyde. L-Glutamate 5-semialdehyde + Orthophosphate + NADP+ <=> L-Glutamyl 5-phosphate + NADPH + H+ (R03313, EC 1.2.1.41). Catalysed by glutamate-5-semialdehyde dehydrogenase: GYMC61_2873.
